AAA027J17Balanced (celawson87/reverseEcology): Folate Biosynthesis|Folate Biosynthesis (Phoenix Copy)
Organism: an organism or community that the file does not name
3 reactions and 1 gene.

1. Tetrahydrofolate:L-glutamate gamma-ligase (ADP-forming), EC 6.3.2.17
   ATP + L-Glutamate + Tetrahydrofolate -> H+ + Phosphate + ADP + THF-L-glutamate  (cytoplasm)
   Genes: kb|g.236159.CDS.700 and kb|g.236159.CDS.700

2. 7,8-dihydropteroate:L-glutamate ligase (ADP-forming), EC 6.3.2.12, 6.3.2.17
   ATP + L-Glutamate + Dihydropteroate -> H+ + Phosphate + ADP + Dihydrofolate  (cytoplasm)
   Genes: kb|g.236159.CDS.700 and kb|g.236159.CDS.700

3. 10-Formyltetrahydrofolate:L-glutamate ligase (ADP-forming), EC 6.3.2.12, 6.3.2.17
   ATP + L-Glutamate + 10-Formyltetrahydrofolate -> H+ + Phosphate + ADP + 10-Formyl-THF-L-glutamate  (cytoplasm)
   Genes: kb|g.236159.CDS.700 and kb|g.236159.CDS.700